Organism: Escherichia coli DH1
Category: Metabolic
Propagated by homology from PW000951

Description
The colonic acid building blocks biosynthesis starts with a Beta-D-Glucose undergoing a transport reaction mediated by a glucose PTS permease. The permease phosphorylates the Beta-D-Glucose, producing a Beta-D-Glucose 6-phosphate. This compound can either change to an Alpha-D-Glucose 6-phosphate spontaneously or into a fructose 6-phosphate through a glucose-6-phosphate isomerase. The latter compound can also be present in E.coli through the interaction of D-fructose and a mannose PTS permease which phosphorylate the D-fructose. Fructose 6-phosphate interacts in a reversible reaction with mannose-6-phosphate isomerase in order to produce a Alpha-D-mannose 6-phosphate. This compound can also be present in E.coli through the interaction of Alpha-D-mannose and a mannose PTS permease which phosphorylates the alpha-D-mannose. Alpha-D-mannose 6-phosphate interacts in a reversible reaction with a phosphomannomutase to produce a alpha-D-mannose 1-phosphate. This compound in turn with a hydrogen ion and gtp undergoes a reaction with a mannose-1-phosphate guanylyltransferase, releasing a pyrophosphate and producing a guanosine diphosphate mannose. Guanosine diphosphate mannose interacts with gdp-mannose 4,6-dehydratase releasing a water, and gdp-4-dehydro-6-deoxy-D-mannose. This compound in turn with hydrogen ion and NADPH interact with GDP-L-fucose synthase releasing NADP and producing a GDP-L-fucose. The Alpha-D-Glucose 6-phosphate interacts in a reversible reaction with phosphoglucomutase-1 to produce a alpha-D-glucose 1-phosphate. This in turn with UTP and hydrogen ion interact with UTP--glucose-1-phosphate uridyleltransferase releasing a pyrophosphate and UDP-glucose. UDP-glucose can either interact with galactose-1-phosphate uridylyltransferase to produce a UDP-galactose or in turn with NAD and water interact with UDP-glucose 6-dehydrogenase releasing a NADH and a hydrogen ion and producing a UDP-glucuronate. GDP-L-fucose, UDP-glucose, UDP-galactose and UDP-glucuronate are sugars that need to be activated in the form of nucleotide sugar prior to their assembly into colanic acid, also known as M antigen. Colanic acid is an extracellular polysaccharide which has been linked to a cluster of 19 genes(wca).

Pathway: Colanic Acid Building Blocks Biosynthesis (PW476573)